One subsystem of Lactobacillus sp. HMSC25A02 (Tjmoutinho/Lactobacillus), a genome-scale metabolic model of Lactobacillus sp. HMSC25A02: 3 reactions and 4 genes.
The model file names no subsystems; reactions are grouped by the subsystem or pathway that their identifiers have in BiGG, VMH, KEGG or MetaCyc, so a group may be only a fragment of its pathway.

1. N-Acetyl-beta-alanine amidohydrolase, EC 3.5.1.21
   H2O + N-Acetyl-beta-alanine <-> Acetate + beta-Alanine  (cytosol)
   Genes: 1581063_._3_._peg_._1214 or 1581063_._3_._peg_._376

2. 3-aminopropanal:NAD+ oxidoreductase, EC 1.2.1.-, 1.2.1.19, 1.2.1.3
   NADH + 2 H+ + beta-Alanine <-> H2O + NAD + 3-Aminopropanal  (cytosol)
   Genes: 1581063_._3_._peg_._213

3. beta-alanyl-CoA ammonia-lyase (acryloyl-CoA-forming), EC 4.3.1.6
   beta-Alanyl-CoA <-> NH3 + Acrylyl-CoA  (cytosol)
   Genes: 1581063_._3_._peg_._1718

Subsystem: beta-Alanine metabolism